bin_002 (David-Lee86/min-com-choc): UMP biosynthesis I
Organism: an organism or community that the file does not name
6 reactions and 19 genes.

1. Carbon-dioxide:L-glutamine amido-ligase (ADP-forming,
   2 ATP + L-glutamine + hydrogencarbonate + H2O -> L-glutamate + carbamoyl phosphate + 2 ADP + phosphate + 2 H+  (cytosol)
   Genes: (bin_002_contig18_32180_32482_-) or (bin_002_contig24_59443_60537_+) or (bin_002_contig18_31401_32105_-) or (bin_002_contig13_30277_30750_+) or (bin_002_contig24_61488_63704_+) or (bin_002_contig18_29051_29524_-) or (bin_002_contig18_29548_31404_-) or (bin_002_contig18_28843_29046_-) or (bin_002_contig13_31336_31923_+) or (bin_002_contig13_30819_31343_+) or (bin_002_contig13_32480_34396_+) or (bin_002_contig13_31926_32564_+) or (bin_002_contig24_60530_61132_+) or (bin_002_contig24_61189_61425_+)

2. Carbamoyl-phosphate:L-aspartate carbamoyltransferase
   L-aspartate + carbamoyl phosphate -> H+ + N-carbamoyl-L-aspartate + phosphate  (cytosol)
   Genes: bin_002_contig24_57215_58150_+

3. (S)-Dihydroorotate amidohydrolase
   H+ + N-carbamoyl-L-aspartate -> (S)-dihydroorotate + H2O  (cytosol)
   Genes: bin_002_contig24_58154_59446_+

4. dihydroorotate dehydrogenase
   an electron-transfer quinone + (S)-dihydroorotate -> an electron-transfer quinol + orotate  (cytosol)
   Genes: bin_002_contig24_63869_64663_+

5. Orotidine-5'-phosphate:pyrophosphate phosphoribosyltransferase
   5-phospho-α-D-ribose 1-diphosphate + orotate -> orotidine 5'-phosphate + diphosphate  (cytosol)
   Genes: bin_002_contig24_65375_66013_+

6. Orotidine-5'-phosphate carboxy-lyase
   H+ + orotidine 5'-phosphate -> CO2 + UMP  (cytosol)
   Genes: bin_002_contig24_64660_65373_+